One subsystem of Path2Models BMID000000142023, a genome-scale metabolic model of Lactobacillus rhamnosus (strain ATCC 53103 / GG): 47 reactions and 14 genes.
The model assigns no subsystems; reactions are grouped by the KEGG pathway of their KEGG reaction, so a group may be only a fragment of its pathway. Arrows are two-way because the pipeline did not curate directions.

1. Hexadecanoyl-[acyl-carrier protein]:malonyl-CoA C-acyltransferase(decarboxylating, oxoacyl- and enoyl-reducing), EC 1.3.1.9, 2.3.1.86
   H(+) + NADH(2-) + trans-Hexadec-2-enoyl-[acp] ⇌ NAD(+) + palmitoyl-[acyl-carrier protein]  (intracellular)
   Genes: LGG_02118
   KEGG R04969

2. R07762, EC 2.3.1.179, 2.3.1.199, 2.3.1.41
   CO(2) + 3-Oxostearoyl-[acp] + holo-[acyl-carrier protein] ⇌ carboxyacetyl-[acyl-carrier protein] + palmitoyl-[acyl-carrier protein]  (intracellular)
   Genes: LGG_02115
   KEGG R07762

3. Oleoyl-[acyl-carrier protein] hydrolase, EC 2.3.1.85, 3.1.2.14
   H2O + palmitoyl-[acyl-carrier protein] ⇌ H(+) + palmitate + holo-[acyl-carrier protein]  (intracellular)
   Genes: LGG_02257
   KEGG R01706

4. R08163, EC 3.1.2.14
   stearate + holo-[acyl-carrier protein] ⇌ Octadecanoyl-[acyl-carrier protein] + H2O  (intracellular)
   Genes: LGG_02257
   KEGG R08163

5. R07765, EC 1.3.1.93
   H(+) + NADH(2-) + (2E)-Octadecenoyl-[acp] ⇌ Octadecanoyl-[acyl-carrier protein] + NAD(+)  (intracellular)
   Genes: LGG_02118
   KEGG R07765

6. Tetradecanoyl-[acyl-carrier protein]:malonyl-CoA C-acyltransferase(decarboxylating, oxoacyl- and enoyl-reducing), EC 1.3.1.9, 2.3.1.86
   H(+) + NADH(2-) + trans-Tetradec-2-enoyl-[acp] ⇌ myristoyl-[acyl-carrier protein] + NAD(+)  (intracellular)
   Genes: LGG_02118
   KEGG R04966

7. R08159, EC 3.1.2.14
   H2O + myristoyl-[acyl-carrier protein] ⇌ H(+) + myristate + holo-[acyl-carrier protein]  (intracellular)
   Genes: LGG_02257
   KEGG R08159

8. Oleoyl-[acyl-carrier-protein] hydrolase, EC 3.1.2.14
   oleate + holo-[acyl-carrier protein] ⇌ Oleoyl-[acyl-carrier protein] + H2O  (intracellular)
   Genes: LGG_02257
   KEGG R02814

9. Dodecanoyl-[acyl-carrier-protein] hydrolase, EC 3.1.2.14, 3.1.2.21
   H2O + a dodecanoyl-[acp] ⇌ H(+) + laurate + holo-[acyl-carrier protein]  (intracellular)
   Genes: LGG_02257
   KEGG R04014

10. acetyl-CoA:[acyl-carrier-protein] S-acetyltransferase, EC 2.3.1.179, 2.3.1.180, 2.3.1.38, 2.3.1.41, 2.3.1.85, 2.3.1.86
   CoA + acetyl-[acyl-carrier protein] ⇌ acetyl-CoA(4-) + holo-[acyl-carrier protein]  (intracellular)
   Genes: LGG_02120
   KEGG R01624

11. Acyl-[acyl-carrier-protein]:malonyl-[acyl-carrier-protein] C-acyltransferase (decarboxylating), EC 2.3.1.179, 2.3.1.180, 2.3.1.41, 2.3.1.85, 2.3.1.86
   acetyl-[acyl-carrier protein] + carboxyacetyl-[acyl-carrier protein] ⇌ acetoacetyl-[acyl-carrier protein] + CO(2) + holo-[acyl-carrier protein]  (intracellular)
   Genes: LGG_02120 or LGG_02115
   KEGG R04355

12. Tetradecanoyl-[acyl-carrier protein]:malonyl-[acyl-carrier-protein] C-acyltransferase (decarboxylating), EC 2.3.1.179, 2.3.1.180, 2.3.1.41, 2.3.1.85, 2.3.1.86
   CO(2) + 3-oxopalmitoyl-[acyl-carrier protein] + holo-[acyl-carrier protein] ⇌ carboxyacetyl-[acyl-carrier protein] + myristoyl-[acyl-carrier protein]  (intracellular)
   Genes: LGG_02115
   KEGG R04968

13. dodecanoyl-[acyl-carrier-protein]:malonyl-[acyl-carrier-protein] C-acyltransferase (decarboxylating), EC 2.3.1.179, 2.3.1.180, 2.3.1.41, 2.3.1.85, 2.3.1.86
   CO(2) + 3-Oxotetradecanoyl-[acp] + holo-[acyl-carrier protein] ⇌ carboxyacetyl-[acyl-carrier protein] + a dodecanoyl-[acp]  (intracellular)
   Genes: LGG_02115
   KEGG R04726

14. Dodecanoyl-[acyl-carrier protein]:malonyl-CoA C-acyltransferase(decarboxylating, oxoacyl- and enoyl-reducing), EC 1.3.1.9, 2.3.1.86
   H(+) + NADH(2-) + trans-Dodec-2-enoyl-[acp] ⇌ a dodecanoyl-[acp] + NAD(+)  (intracellular)
   Genes: LGG_02118
   KEGG R04724

15. Dodecanoyl-[acyl-carrier protein]: malonyl-CoA C-acyltransferase(decarboxylating, oxoacyl- and enoyl-reducing and thioester-hydrolysing), EC 1.3.1.10, 2.3.1.85
   H(+) + trans-Dodec-2-enoyl-[acp] + NADPH ⇌ NADP(+) + a dodecanoyl-[acp]  (intracellular)
   Genes: LGG_02118
   KEGG R04725

16. R07763, EC 1.1.1.100
   H(+) + 3-Oxostearoyl-[acp] + NADPH ⇌ 3-Hydroxyoctadecanoyl-[acp] + NADP(+)  (intracellular)
   Genes: LGG_00885 or LGG_02058 or LGG_02116
   KEGG R07763

17. R07764, EC 4.2.1.134
   H2O + (2E)-Octadecenoyl-[acp] ⇌ 3-Hydroxyoctadecanoyl-[acp]  (intracellular)
   Genes: LGG_02113 or LGG_02122
   KEGG R07764

18. (3R)-3-Hydroxypalmitoyl-[acyl-carrier-protein]:NADP+ oxidoreductase, EC 1.1.1.100, 2.3.1.85, 2.3.1.86
   H(+) + 3-oxopalmitoyl-[acyl-carrier protein] + NADPH ⇌ (3R)-3-Hydroxypalmitoyl-[acyl-carrier protein] + NADP(+)  (intracellular)
   Genes: LGG_00885 or LGG_02058 or LGG_02116
   KEGG R04543

19. (3R)-3-Hydroxypalmitoyl-[acyl-carrier-protein] hydro-lyase, EC 2.3.1.85, 2.3.1.86, 4.2.1.59, 4.2.1.61
   H2O + trans-Hexadec-2-enoyl-[acp] ⇌ (3R)-3-Hydroxypalmitoyl-[acyl-carrier protein]  (intracellular)
   Genes: LGG_02113 or LGG_02122
   KEGG R04544

20. (3R)-3-Hydroxytetradecanoyl-[acyl-carrier-protein]:NADP+ oxidoreductase, EC 1.1.1.100, 2.3.1.85, 2.3.1.86
   H(+) + 3-Oxotetradecanoyl-[acp] + NADPH ⇌ (3R)-3-Hydroxytetradecanoyl-[acyl-carrier protein] + NADP(+)  (intracellular)
   Genes: LGG_00885 or LGG_02058 or LGG_02116
   KEGG R04566

21. (3R)-3-Hydroxypalmitoyl-[acyl-carrier-protein] hydro-lyase, EC 2.3.1.85, 2.3.1.86, 4.2.1.59, 4.2.1.61
   H2O + trans-Tetradec-2-enoyl-[acp] ⇌ (3R)-3-Hydroxytetradecanoyl-[acyl-carrier protein]  (intracellular)
   Genes: LGG_02113 or LGG_02122
   KEGG R04568

22. (3R)-3-Hydroxydodecanoyl-[acyl-carrier-protein]:NADP+ oxidoreductase, EC 1.1.1.100, 2.3.1.85, 2.3.1.86
   H(+) + 3-Oxododecanoyl-[acp] + NADPH ⇌ (R)-3-Hydroxydodecanoyl-[acp] + NADP(+)  (intracellular)
   Genes: LGG_00885 or LGG_02058 or LGG_02116
   KEGG R04964

23. (3R)-3-Hydroxybutanoyl-[acyl-carrier-protein] hydro-lyase, EC 2.3.1.85, 2.3.1.86, 4.2.1.58, 4.2.1.59, 4.2.1.60, 4.2.1.61
   H2O + trans-Dodec-2-enoyl-[acp] ⇌ (R)-3-Hydroxydodecanoyl-[acp]  (intracellular)
   Genes: LGG_02113 or LGG_02122
   KEGG R04965

24. (3R)-3-Hydroxydecanoyl-[acyl-carrier-protein]:NADP+ oxidoreductase, EC 1.1.1.100, 2.3.1.85, 2.3.1.86
   H(+) + 3-Oxodecanoyl-[acp] + NADPH ⇌ (3R)-3-Hydroxydecanoyl-[acyl-carrier protein] + NADP(+)  (intracellular)
   Genes: LGG_00885 or LGG_02058 or LGG_02116
   KEGG R04534

25. (3R)-3-Hydroxybutanoyl-[acyl-carrier-protein] hydro-lyase, EC 2.3.1.85, 2.3.1.86, 4.2.1.58, 4.2.1.59, 4.2.1.60, 4.2.1.61
   H2O + trans-Dec-2-enoyl-[acp] ⇌ (3R)-3-Hydroxydecanoyl-[acyl-carrier protein]  (intracellular)
   Genes: LGG_02113 or LGG_02122
   KEGG R04535

26. (3R)-3-Hydroxyoctanoyl-[acyl-carrier-protein]:NADP+ oxidoreductase, EC 1.1.1.100, 2.3.1.85, 2.3.1.86
   H(+) + 3-Oxooctanoyl-[acp] + NADPH ⇌ (3R)-3-Hydroxyoctanoyl-[acyl-carrier protein] + NADP(+)  (intracellular)
   Genes: LGG_00885 or LGG_02058 or LGG_02116
   KEGG R04536

27. (3R)-3-Hydroxybutanoyl-[acyl-carrier-protein] hydro-lyase, EC 2.3.1.85, 2.3.1.86, 4.2.1.58, 4.2.1.59, 4.2.1.61
   H2O + trans-Oct-2-enoyl-[acp] ⇌ (3R)-3-Hydroxyoctanoyl-[acyl-carrier protein]  (intracellular)
   Genes: LGG_02113 or LGG_02122
   KEGG R04537

28. (3R)-3-Hydroxyhexanoyl-[acyl-carrier-protein]:NADP+ oxidoreductase, EC 1.1.1.100, 2.3.1.85, 2.3.1.86
   H(+) + 3-Oxohexanoyl-[acp] + NADPH ⇌ (R)-3-Hydroxyhexanoyl-[acp] + NADP(+)  (intracellular)
   Genes: LGG_00885 or LGG_02058 or LGG_02116
   KEGG R04953

29. (3R)-3-Hydroxybutanoyl-[acyl-carrier-protein] hydro-lyase, EC 2.3.1.85, 2.3.1.86, 4.2.1.58, 4.2.1.59
   H2O + trans-Hex-2-enoyl-[acp] ⇌ (R)-3-Hydroxyhexanoyl-[acp]  (intracellular)
   Genes: LGG_02113 or LGG_02122
   KEGG R04954

30. (3R)-3-Hydroxybutanoyl-[acyl-carrier protein]:NADP+ oxidoreductase, EC 1.1.1.100, 2.3.1.85, 2.3.1.86
   H(+) + acetoacetyl-[acyl-carrier protein] + NADPH ⇌ NADP(+) + (3R)-3-Hydroxybutanoyl-[acyl-carrier protein]  (intracellular)
   Genes: LGG_00885 or LGG_02058 or LGG_02116
   KEGG R04533

31. (3R)-3-Hydroxybutanoyl-[acyl-carrier-protein] hydro-lyase, EC 4.2.1.58, 4.2.1.59
   H2O + But-2-enoyl-[acyl-carrier protein] ⇌ (3R)-3-Hydroxybutanoyl-[acyl-carrier protein]  (intracellular)
   Genes: LGG_02113 or LGG_02122
   KEGG R04428

32. Hexadecanoyl-[acyl-carrier protein:malonyl-CoA C-acyltransferase(decarboxylating, oxoacyl- and enoyl-reducing and thioester-hydrolysing), EC 1.3.1.10, 2.3.1.85
   H(+) + trans-Hexadec-2-enoyl-[acp] + NADPH ⇌ NADP(+) + palmitoyl-[acyl-carrier protein]  (intracellular)
   Genes: LGG_02118
   KEGG R04970

33. Tetradecanoyl-[acyl-carrier protein]:malonyl-CoA C-acyltransferase(decarboxylating, oxoacyl- and enoyl-reducing and thioester-hydrolysing), EC 1.3.1.10, 2.3.1.85
   H(+) + trans-Tetradec-2-enoyl-[acp] + NADPH ⇌ NADP(+) + myristoyl-[acyl-carrier protein]  (intracellular)
   Genes: LGG_02118
   KEGG R04967

34. Decanoyl-[acyl-carrier protein]:malonyl-CoA C-acyltransferase(decarboxylating, oxoacyl- and enoyl-reducing and thioester-hydrolysing), EC 1.3.1.10, 2.3.1.85
   H(+) + trans-Dec-2-enoyl-[acp] + NADPH ⇌ decanoyl-[acyl-carrier protein] + NADP(+)  (intracellular)
   Genes: LGG_02118
   KEGG R04962

35. Decanoyl-[acyl-carrier protein]:malonyl-CoA C-acyltransferase(decarboxylating, oxoacyl- and enoyl-reducing), EC 1.3.1.9, 2.3.1.86
   H(+) + NADH(2-) + trans-Dec-2-enoyl-[acp] ⇌ decanoyl-[acyl-carrier protein] + NAD(+)  (intracellular)
   Genes: LGG_02118
   KEGG R04961

36. Decanoyl-[acyl-carrier protein]:malonyl-[acyl-carrier-protein] C-acyltransferase (decarboxylating), EC 2.3.1.179, 2.3.1.180, 2.3.1.41, 2.3.1.85, 2.3.1.86
   CO(2) + 3-Oxododecanoyl-[acp] + holo-[acyl-carrier protein] ⇌ decanoyl-[acyl-carrier protein] + carboxyacetyl-[acyl-carrier protein]  (intracellular)
   Genes: LGG_02115
   KEGG R04963

37. Octanoyl-[acyl-carrier protein]:malonyl-[acyl-carrier-protein] C-acyltransferase (decarboxylating), EC 2.3.1.179, 2.3.1.180, 2.3.1.41, 2.3.1.85, 2.3.1.86
   CO(2) + 3-Oxodecanoyl-[acp] + holo-[acyl-carrier protein] ⇌ carboxyacetyl-[acyl-carrier protein] + octanoyl-[acyl-carrier protein]  (intracellular)
   Genes: LGG_02115
   KEGG R04960

38. hexanoyl-[acyl-carrier protein]:malonyl-[acyl-carrier-protein] C-acyltransferase (decarboxylating), EC 2.3.1.179, 2.3.1.180, 2.3.1.41, 2.3.1.85, 2.3.1.86
   CO(2) + 3-Oxooctanoyl-[acp] + holo-[acyl-carrier protein] ⇌ carboxyacetyl-[acyl-carrier protein] + Hexanoyl-[acp]  (intracellular)
   Genes: LGG_02115
   KEGG R04957

39. Hexanoyl-[acyl-carrier protein]:malonyl-CoA C-acyltransferase(decarboxylating, oxoacyl- and enoyl-reducing), EC 1.3.1.9, 2.3.1.86
   H(+) + NADH(2-) + trans-Hex-2-enoyl-[acp] ⇌ Hexanoyl-[acp] + NAD(+)  (intracellular)
   Genes: LGG_02118
   KEGG R04955

40. Hexanoyl-[acyl-carrier protein]:oxoacyl- and enoyl-reducing and thioester-hydrolysing), EC 1.3.1.10, 2.3.1.85
   H(+) + trans-Hex-2-enoyl-[acp] + NADPH ⇌ Hexanoyl-[acp] + NADP(+)  (intracellular)
   Genes: LGG_02118
   KEGG R04956

41. Octanoyl-[acyl-carrier protein]:malonyl-CoA C-acyltransferase(decarboxylating, oxoacyl- and enoyl-reducing and thioester-hydrolysing), EC 1.3.1.10, 2.3.1.85
   H(+) + trans-Oct-2-enoyl-[acp] + NADPH ⇌ NADP(+) + octanoyl-[acyl-carrier protein]  (intracellular)
   Genes: LGG_02118
   KEGG R04959

42. Butyryl-[acyl-carrier protein]:malonyl-CoA C-acyltransferase(decarboxylating, oxoacyl- and enoyl-reducing and thioester-hydrolysing), EC 1.3.1.10
   H(+) + But-2-enoyl-[acyl-carrier protein] + NADPH ⇌ Butyryl-[acp] + NADP(+)  (intracellular)
   Genes: LGG_02118
   KEGG R04430

43. Butyryl-[acyl-carrier protein]:malonyl-CoA C-acyltransferase(decarboxylating, oxoacyl- and enoyl-reducing), EC 1.3.1.9, 2.3.1.86
   H(+) + NADH(2-) + But-2-enoyl-[acyl-carrier protein] ⇌ Butyryl-[acp] + NAD(+)  (intracellular)
   Genes: LGG_02118
   KEGG R04429

44. butyryl-[acyl-carrier protein]:malonyl-[acyl-carrier-protein] C-acyltransferase (decarboxylating), EC 2.3.1.179, 2.3.1.180, 2.3.1.41, 2.3.1.85, 2.3.1.86
   CO(2) + 3-Oxohexanoyl-[acp] + holo-[acyl-carrier protein] ⇌ carboxyacetyl-[acyl-carrier protein] + Butyryl-[acp]  (intracellular)
   Genes: LGG_02115
   KEGG R04952

45. Malonyl-CoA:[acyl-carrier-protein] S-malonyltransferase, EC 2.3.1.0, 2.3.1.39, 2.3.1.85, 2.3.1.86
   CoA + carboxyacetyl-[acyl-carrier protein] ⇌ malonyl-CoA(5-) + holo-[acyl-carrier protein]  (intracellular)
   Genes: LGG_02117
   KEGG R01626

46. Acetyl-CoA:carbon-dioxide ligase (ADP-forming), EC 6.4.1.2
   H(+) + malonyl-CoA(5-) + ADP + phosphate ⇌ acetyl-CoA(4-) + ATP + bicarbonate  (intracellular)
   Genes: LGG_02110 or LGG_02111 or LGG_02112 or LGG_02114
   KEGG R00742

47. Octanoyl-[acyl-carrier protein]:malonyl-CoA C-acyltransferase(decarboxylating, oxoacyl- and enoyl-reducing), EC 1.3.1.9, 2.3.1.86
   H(+) + NADH(2-) + trans-Oct-2-enoyl-[acp] ⇌ NAD(+) + octanoyl-[acyl-carrier protein]  (intracellular)
   Genes: LGG_02118
   KEGG R04958

Genes: LGG_02118, LGG_02113, LGG_02122, LGG_02115, LGG_00885, LGG_02058, LGG_02116, LGG_02257, LGG_02120, LGG_02117, LGG_02110, LGG_02111, LGG_02112, LGG_02114

Subsystem: Fatty acid biosynthesis